# De Novo Triacylglycerol Biosynthesis TG(a-25:0/i-19:0/16:0) (SMP0039466, PW040370)

Organism: Homo sapiens
Category: Metabolic

## Summary
A triglyceride (TG, triacylglycerol, TAG, or triacylglyceride) is an ester derived from glycerol and three fatty acids. Triglycerides are the main constituents of body fat in humans and other animals, as well as vegetable fat. They are also present in the blood to enable the bidirectional transference of adipose fat and blood glucose from the liver, and are a major component of human skin oils. (Wikipedia) De novo biosynthesis of triglycerides is also known as the phosphatidic acid pathway, and it is mainly associated with the liver and adipose tissue. All membrane-localized enzymes are coloured dark green in the image. First, dihydroxyacetone phosphate (or glycerone phosphate) from glycolysis is used by the cytosolic enzyme glycerol-3-phosphate dehydrogenase [NAD(+)] to synthesize sn-glycerol 3-phosphate. Second, the mitochondrial outer membrane enzyme glycerol-3-phosphate acyltransferase esterifies an acyl-group to the sn-1 position of sn-glycerol 3-phosphate to form 1-acyl-sn-glycerol 3-phosphate (lysophosphatidic acid or LPA). The next three steps are localized to the endoplasmic reticulum membrane. The enzyme 1-acyl-sn-glycerol-3-phosphate acyltransferase converts LPA into phosphatidic acid (1,2-diacyl-sn-glycerol 3-phosphate) by esterifying an acyl-group to the sn-2 position of the glycerol backbone. Next, magnesium-dependent phosphatidate phosphatase catalyzes the conversion of phosphatidic acid into diacylglycerol. Last, the enzyme diacylglycerol O-acyltransferase synthesizes triacylglycerol from diacylglycerol and a fatty acyl-CoA.

## Reactions
1. NADH + Dihydroxyacetone phosphate + Hydrogen Ion => NAD + Glycerol 3-phosphate; enzyme: Glycerol-3-phosphate dehydrogenase [NAD(+)], cytoplasmic (GPD1)
2. Anteisopentacosanoyl-CoA + Glycerol 3-phosphate => Coenzyme A + LPA(a-25:0/0:0); enzyme: Glycerol-3-phosphate acyltransferase 1, mitochondrial (GPAM)
3. LPA(a-25:0/0:0) + Isononadecanoyl-CoA => Coenzyme A + PA(a-25:0/i-19:0); enzyme: 1-acyl-sn-glycerol-3-phosphate acyltransferase alpha (AGPAT1)
4. Water + PA(a-25:0/i-19:0) => DG(a-25:0/i-19:0/0:0) + Phosphate; enzyme: Phosphatidate phosphatase LPIN1 (LPIN1)
5. Palmityl-CoA + DG(a-25:0/i-19:0/0:0) => Coenzyme A + TG(a-25:0/i-19:0/16:0); enzyme: Diacylglycerol O-acyltransferase 1 (DGAT1)

## Linked pathways
Glycolysis via Dihydroxyacetone phosphate

## Proteins
Glycerol-3-phosphate acyltransferase 1, mitochondrial (GPAM, Q9HCL2); Glycerol-3-phosphate dehydrogenase [NAD(+)], cytoplasmic (GPD1, P21695); 1-acyl-sn-glycerol-3-phosphate acyltransferase alpha (AGPAT1, Q99943); Diacylglycerol O-acyltransferase 1 (DGAT1, O75907); Phosphatidate phosphatase LPIN1 (LPIN1, Q14693)

## Metabolites
Anteisopentacosanoyl-CoA; Coenzyme A; DG(a-25:0/i-19:0/0:0); Dihydroxyacetone phosphate; Glycerol 3-phosphate; Hydrogen Ion; Isononadecanoyl-CoA; LPA(a-25:0/0:0); NAD; NADH; PA(a-25:0/i-19:0); Palmityl-CoA; Phosphate; TG(a-25:0/i-19:0/16:0); Water

## References
PMID 18238778, PMID 21873652, PMID 16214399, PMID 8944226, PMID 24549054, PMID 7772607, PMID 14702039, PMID 17974005